Pathway: Methane metabolism - Alteromonas macleodii Black Sea 11
KEGG pathway amk00680
Organism: Alteromonas macleodii Black Sea 11 (Prokaryotes > Bacteria > other Gammaproteobacteria > Alteromonas)
Genes are placed on KEGG's reference pathway by orthology. The organism may not use every step.
Class: Metabolism > Energy metabolism

[Serine biosynthesis, glycerate-3P => serine (module M00020, complete in this genome)]
1) 3-Phospho-D-glycerate => 3-Phosphonooxypyruvate. 3-Phospho-D-glycerate + NAD+ <=> 3-Phosphonooxypyruvate + NADH + H+ (R01513, EC 1.1.1.95). Catalysed by D-3-phosphoglycerate dehydrogenase / 2-oxoglutarate reductase: AMBLS11_13875.
2) 3-Phosphonooxypyruvate => O-Phospho-L-serine. O-Phospho-L-serine + 2-Oxoglutarate <=> 3-Phosphonooxypyruvate + L-Glutamate (R04173, EC 2.6.1.52). Catalysed by phosphoserine aminotransferase: AMBLS11_09890.
3) O-Phospho-L-serine => L-Serine. O-Phospho-L-serine + H2O <=> L-Serine + Orthophosphate (R00582, EC 3.1.3.3). Catalysed by phosphoserine phosphatase: AMBLS11_12235.

[Formaldehyde assimilation, serine pathway (module M00346, partly present)]
1) Glycine => L-Serine. 5,10-Methylenetetrahydrofolate + Glycine + H2O <=> Tetrahydrofolate + L-Serine (R00945, EC 2.1.2.1). Catalysed by glycine hydroxymethyltransferase: glyA (AMBLS11_02495), glyA (AMBLS11_12205).
2) L-Serine => Hydroxypyruvate. L-Serine + Glyoxylate <=> Hydroxypyruvate + Glycine (R00588, EC 2.6.1.45). Catalysed by alanine-glyoxylate transaminase / serine-glyoxylate transaminase / serine-pyruvate transaminase: AMBLS11_09310.
3) Hydroxypyruvate => D-Glycerate. D-Glycerate + NAD+ <=> Hydroxypyruvate + NADH + H+ (R01388, EC 1.1.1.29). Catalysed by glycerate dehydrogenase: AMBLS11_18735.
4) D-Glycerate => 2-Phospho-D-glycerate. Reaction R08572. No gene is listed for this step.
5) 2-Phospho-D-glycerate <=> Phosphoenolpyruvate. 2-Phospho-D-glycerate <=> Phosphoenolpyruvate + H2O (R00658, EC 4.2.1.11). Catalysed by enolase 1/2/3: eno (AMBLS11_04255).
6) Phosphoenolpyruvate => Oxaloacetate. Orthophosphate + Oxaloacetate <=> H2O + Phosphoenolpyruvate + CO2 (R00345, EC 4.1.1.31). Catalysed by phosphoenolpyruvate carboxylase: AMBLS11_15960.
7) Oxaloacetate => (S)-Malate. (S)-Malate + NAD+ <=> Oxaloacetate + NADH + H+ (R00342, EC 1.1.1.37). Catalysed by malate dehydrogenase: AMBLS11_15970.
8) (S)-Malate => L-Malyl-CoA. Reaction R01256. No gene is listed for this step.
9) L-Malyl-CoA => Glyoxylate. Reaction R00473. No gene is listed for this step.
10) Glyoxylate => Glycine. Reaction R00588 (AMBLS11_09310), as in step 2 of module M00346.

[Further reactions]
  Acetate <=> Acetyl phosphate. ATP + Acetate <=> ADP + Acetyl phosphate (R00315, EC 2.7.2.1). Catalysed by acetate kinase: AMBLS11_06740.
  Acetyl phosphate <=> Acetyl-CoA. Acetyl-CoA + Orthophosphate <=> CoA + Acetyl phosphate (R00230, EC 2.3.1.8). Catalysed by phosphate acetyltransferase: AMBLS11_06745.
  Acetate <=> Acetyl-CoA. ATP + Acetate + CoA <=> AMP + Diphosphate + Acetyl-CoA (R00235, EC 6.2.1.1). Catalysed by acetyl-CoA synthetase: AMBLS11_16090.
  (2R)-3-Sulfolactate => 3-Sulfopyruvate. (2R)-3-Sulfolactate + NAD+ <=> 3-Sulfopyruvate + NADH + H+ (R07136, EC 1.1.1.37). Catalysed by malate dehydrogenase: AMBLS11_15970.
  Glycerone phosphate <=> D-Fructose 1,6-bisphosphate. D-Fructose 1,6-bisphosphate <=> Glycerone phosphate + D-Glyceraldehyde 3-phosphate (R01068, EC 4.1.2.13). Catalysed by fructose-bisphosphate aldolase, class I: AMBLS11_03785.
  D-Fructose 1,6-bisphosphate => D-Fructose 6-phosphate. D-Fructose 1,6-bisphosphate + H2O <=> D-Fructose 6-phosphate + Orthophosphate (R00762, EC 3.1.3.11). Catalysed by fructose-1,6-bisphosphatase I: AMBLS11_00835.
  D-Fructose 6-phosphate => D-Fructose 1,6-bisphosphate. ATP + D-Fructose 6-phosphate <=> ADP + D-Fructose 1,6-bisphosphate (R00756, EC 2.7.1.11). Catalysed by 6-phosphofructokinase 1: AMBLS11_09135.
  L-Serine => 5,10-Methylenetetrahydromethanopterin. L-Serine + 5,6,7,8-Tetrahydromethanopterin <=> 5,10-Methylenetetrahydromethanopterin + Glycine + H2O (R09099, EC 2.1.2.1). Catalysed by glycine hydroxymethyltransferase: glyA.
  2-Phospho-D-glycerate <=> 3-Phospho-D-glycerate (R01518, EC 5.4.2.11). Catalysed by 2,3-bisphosphoglycerate-dependent phosphoglycerate mutase: AMBLS11_01695.
  Pyruvate => Phosphoenolpyruvate. ATP + Pyruvate + H2O <=> AMP + Phosphoenolpyruvate + Orthophosphate (R00199, EC 2.7.9.2). Catalysed by pyruvate, water dikinase: AMBLS11_08300.
  S-(Hydroxymethyl)glutathione => S-Formylglutathione. S-(Hydroxymethyl)glutathione + NAD+ <=> S-Formylglutathione + NADH + H+ (R06983, EC 1.1.1.284). Catalysed by S-(hydroxymethyl)glutathione dehydrogenase / alcohol dehydrogenase: AMBLS11_14350.
  S-Formylglutathione => Formate. S-Formylglutathione + H2O <=> Formate + Glutathione (R00527, EC 3.1.2.12). Catalysed by S-formylglutathione hydrolase: AMBLS11_15645.

[Modules complete in this genome]
  Serine biosynthesis, glycerate-3P => serine (M00020)
